One subsystem of blankName (QuantitativeBiology/ai-hackathon-humangem), a genome-scale metabolic model of Homo sapiens: 10 reactions and 4 genes.

reaction | equation | compartment | EC | gene rule | PMID
superoxide:superoxide oxidoreductase | 2 H+ + 2 O2- -> H2O2 + O2 | cytosol | 1.15.1.1 | SOD3 or SOD2 or SOD1 | 17603022, 6240978, 7876265
hydrogen-peroxide:hydrogen-peroxide oxidoreductase | 2 H2O2 -> 2 H2O + O2 | cytosol | 1.11.1.6 | CAT | 12054464, 1657986
hydrogen-peroxide:hydrogen-peroxide oxidoreductase | 2 H2O2 -> 2 H2O + O2 | mitochondria | 1.11.1.6 | CAT | 12054464, 1657986
bilirubin-glucuronoside:bilirubin-glucuronoside D-glucuronosyltransferase | bilirubin + bilirubin-bisglucuronoside -> 2 bilirubin-monoglucuronoside | endoplasmic reticulum | 2.4.1.95 | - | -
MAR06608 | hydroxide <-> hydroxyl radical | cytosol | - | - | -
superoxide:superoxide oxidoreductase | 2 H+ + 2 O2- -> H2O2 + O2 | extracellular | 1.15.1.1 | SOD3 | -
superoxide:superoxide oxidoreductase | 2 H+ + 2 O2- -> H2O2 + O2 | mitochondria | 1.15.1.1 | SOD2 | -
superoxide:superoxide oxidoreductase | 2 H+ + 2 O2- -> H2O2 + O2 | nucleus | 1.15.1.1 | SOD1 | -
superoxide:superoxide oxidoreductase | 2 H+ + 2 O2- -> H2O2 + O2 | peroxisome | 1.15.1.1 | SOD1 | -
Catalase | 2 H2O2 -> 2 H2O + O2 | endoplasmic reticulum | - | - | -

Genes: SOD3, SOD2, SOD1, CAT

Subsystem: ROS detoxification